2702.453 (emmamglass/bacterialvaginosis_interactions): Drug metabolism - other enzymes
Organism: Gardnerella vaginalis
6 reactions and 6 genes.
The model file names no subsystems; reactions are grouped by the subsystem or pathway that their identifiers have in BiGG, VMH, KEGG or MetaCyc, so a group may be only a fragment of its pathway.
Gene identifiers with a prefix, such as gva:HMPREF0424_1133, appear to be sequence matches in KEGG and can belong to other species.

- 6-Methylmercaptopurine + PRPP <=> 6-Methylthioinosine-5'-monophosphate + PPi + H+ in the cytosol. 6-Methylthiopurine 5'-Monophosphate Ribonucleotide:Diphosphate Phospho-D-Ribosyltransferase (EC 2.4.2.8), encoded by gva:HMPREF0424_1133.
- Mercaptopurine + PRPP <=> 6-Thioinosine 5'-monophosphate + PPi + H+ in the cytosol. 6-Thioinosine 5'-Monophosphate:Diphosphate Phospho-D-Ribosyltransferase (EC 2.4.2.8), encoded by gva:HMPREF0424_1133.
- H2O + NAD + 6-Thioinosine 5'-monophosphate <=> 6-Thioxanthine 5'-monophosphate + NADH + H+ in the cytosol. 6-thioinosine 5'-monophosphate:NAD+ oxidoreductase (EC 1.1.1.205), encoded by gva:HMPREF0424_0814 or bed:BTURN675_524 or gvg:HMPREF0421_20943.
- H2O + ATP + L-Glutamine + 6-Thioxanthine 5'-monophosphate <=> 6-Thioguanosine monophosphate + PPi + AMP + L-Glutamate + 3 H+ in the cytosol. 6-Thioxanthine 5'-Monophosphate:L-Glutamine Amido-Ligase (Amp-Forming) (EC 6.3.5.2), encoded by gva:HMPREF0424_0626.
- Thioguanine + PRPP <=> 6-Thioguanosine monophosphate + PPi + H+ in the cytosol. 6-Thioguanosine Monophosphate:Diphosphate Phospho-D-Ribosyltransferase (EC 2.4.2.8), encoded by gva:HMPREF0424_1133.
- 5-FU + Ribose 1-phosphate => 5-Fluorouridine + Phosphate in the cytosol. 5-fluorouridine:phosphate alpha-D-ribosyltransferase (EC 2.4.2.3), encoded by psyt:DSAG12_03462.